Organism: Homo sapiens

## Pathways
Cardiolipin Biosynthesis CL(i-14:0/a-13:0/a-13:0/a-13:0) (SMP60849); Cardiolipin Biosynthesis CL(i-14:0/a-13:0/a-13:0/a-15:0) (SMP60850); Cardiolipin Biosynthesis CL(i-14:0/a-13:0/a-13:0/a-17:0) (SMP60851); Cardiolipin Biosynthesis CL(i-14:0/a-13:0/a-13:0/a-21:0) (SMP60852); Cardiolipin Biosynthesis CL(i-14:0/a-13:0/a-13:0/a-25:0) (SMP60853); Cardiolipin Biosynthesis CL(i-14:0/a-13:0/a-13:0/i-12:0) (SMP60854); Cardiolipin Biosynthesis CL(i-14:0/a-13:0/a-13:0/i-13:0) (SMP60855); Cardiolipin Biosynthesis CL(i-14:0/a-13:0/a-13:0/i-14:0) (SMP60856); Cardiolipin Biosynthesis CL(i-14:0/a-13:0/a-13:0/i-15:0) (SMP60857); Cardiolipin Biosynthesis CL(i-14:0/a-13:0/a-13:0/i-16:0) (SMP60858); Cardiolipin Biosynthesis CL(i-14:0/a-13:0/a-13:0/i-17:0) (SMP60859); Cardiolipin Biosynthesis CL(i-14:0/a-13:0/a-13:0/i-18:0) (SMP60860); Cardiolipin Biosynthesis CL(i-14:0/a-13:0/a-13:0/i-19:0) (SMP60861); Cardiolipin Biosynthesis CL(i-14:0/a-13:0/a-13:0/i-20:0) (SMP60862); Cardiolipin Biosynthesis CL(i-14:0/a-13:0/a-13:0/i-21:0) (SMP60863); Cardiolipin Biosynthesis CL(i-14:0/a-13:0/a-13:0/i-22:0) (SMP60864); Cardiolipin Biosynthesis CL(i-14:0/a-13:0/a-13:0/i-24:0) (SMP60865); Cardiolipin Biosynthesis CL(i-14:0/a-13:0/a-15:0/18:2(9Z,11Z)) (SMP60866); Cardiolipin Biosynthesis CL(i-14:0/a-13:0/a-15:0/a-13:0) (SMP60867); Cardiolipin Biosynthesis CL(i-14:0/a-13:0/a-15:0/a-15:0) (SMP60868); Cardiolipin Biosynthesis CL(i-14:0/a-13:0/a-15:0/a-17:0) (SMP60869); Cardiolipin Biosynthesis CL(i-14:0/a-13:0/a-15:0/a-21:0) (SMP60870); Cardiolipin Biosynthesis CL(i-14:0/a-13:0/a-15:0/a-25:0) (SMP60871); Cardiolipin Biosynthesis CL(i-14:0/a-13:0/a-15:0/i-12:0) (SMP60872); Cardiolipin Biosynthesis CL(i-14:0/a-13:0/a-15:0/i-13:0) (SMP60873); Cardiolipin Biosynthesis CL(i-14:0/a-13:0/a-15:0/i-14:0) (SMP60874); Cardiolipin Biosynthesis CL(i-14:0/a-13:0/a-15:0/i-15:0) (SMP60875); Cardiolipin Biosynthesis CL(i-14:0/a-13:0/a-15:0/i-16:0) (SMP60876); Cardiolipin Biosynthesis CL(i-14:0/a-13:0/a-15:0/i-17:0) (SMP60877); Cardiolipin Biosynthesis CL(i-14:0/a-13:0/a-15:0/i-18:0) (SMP60878); Cardiolipin Biosynthesis CL(i-14:0/a-13:0/a-15:0/i-19:0) (SMP60879); Cardiolipin Biosynthesis CL(i-14:0/a-13:0/a-15:0/i-20:0) (SMP60880); Cardiolipin Biosynthesis CL(i-14:0/a-13:0/a-15:0/i-21:0) (SMP60881); Cardiolipin Biosynthesis CL(i-14:0/a-13:0/a-15:0/i-22:0) (SMP60882); Cardiolipin Biosynthesis CL(i-14:0/a-13:0/a-15:0/i-24:0) (SMP60883); Cardiolipin Biosynthesis CL(i-14:0/a-13:0/a-17:0/18:2(9Z,11Z)) (SMP60884); Cardiolipin Biosynthesis CL(i-14:0/a-13:0/a-17:0/a-13:0) (SMP60885); Cardiolipin Biosynthesis CL(i-14:0/a-13:0/a-17:0/a-15:0) (SMP60886); Cardiolipin Biosynthesis CL(i-14:0/a-13:0/a-17:0/a-17:0) (SMP60887); Cardiolipin Biosynthesis CL(i-14:0/a-13:0/a-17:0/a-21:0) (SMP60888); Cardiolipin Biosynthesis CL(i-14:0/a-13:0/a-17:0/a-25:0) (SMP60889); Cardiolipin Biosynthesis CL(i-14:0/a-13:0/a-17:0/i-12:0) (SMP60890); Cardiolipin Biosynthesis CL(i-14:0/a-13:0/a-17:0/i-13:0) (SMP60891); Cardiolipin Biosynthesis CL(i-14:0/a-13:0/a-17:0/i-14:0) (SMP60892); Cardiolipin Biosynthesis CL(i-14:0/a-13:0/a-17:0/i-15:0) (SMP60893); Cardiolipin Biosynthesis CL(i-14:0/a-13:0/a-17:0/i-16:0) (SMP60894); Cardiolipin Biosynthesis CL(i-14:0/a-13:0/a-17:0/i-17:0) (SMP60895); Cardiolipin Biosynthesis CL(i-14:0/a-13:0/a-17:0/i-18:0) (SMP60896); Cardiolipin Biosynthesis CL(i-14:0/a-13:0/a-17:0/i-19:0) (SMP60897); Cardiolipin Biosynthesis CL(i-14:0/a-13:0/a-17:0/i-20:0) (SMP60898); Cardiolipin Biosynthesis CL(i-14:0/a-13:0/a-17:0/i-21:0) (SMP60899); Cardiolipin Biosynthesis CL(i-14:0/a-13:0/a-17:0/i-22:0) (SMP60900); Cardiolipin Biosynthesis CL(i-14:0/a-13:0/a-17:0/i-24:0) (SMP60901); Cardiolipin Biosynthesis CL(i-14:0/a-13:0/a-21:0/18:2(9Z,11Z)) (SMP60902); Cardiolipin Biosynthesis CL(i-14:0/a-13:0/a-21:0/a-13:0) (SMP60903); Cardiolipin Biosynthesis CL(i-14:0/a-13:0/a-21:0/a-15:0) (SMP60904); Cardiolipin Biosynthesis CL(i-14:0/a-13:0/a-21:0/a-17:0) (SMP60905); Cardiolipin Biosynthesis CL(i-14:0/a-13:0/a-21:0/a-21:0) (SMP60906); Cardiolipin Biosynthesis CL(i-14:0/a-13:0/a-21:0/a-25:0) (SMP60907); Cardiolipin Biosynthesis CL(i-14:0/a-13:0/a-21:0/i-12:0) (SMP60908); Cardiolipin Biosynthesis CL(i-14:0/a-13:0/a-21:0/i-13:0) (SMP60909); Cardiolipin Biosynthesis CL(i-14:0/a-13:0/a-21:0/i-14:0) (SMP60910); Cardiolipin Biosynthesis CL(i-14:0/a-13:0/a-21:0/i-15:0) (SMP60911); Cardiolipin Biosynthesis CL(i-14:0/a-13:0/a-21:0/i-16:0) (SMP60912); Cardiolipin Biosynthesis CL(i-14:0/a-13:0/a-21:0/i-17:0) (SMP60913); Cardiolipin Biosynthesis CL(i-14:0/a-13:0/a-21:0/i-18:0) (SMP60914); Cardiolipin Biosynthesis CL(i-14:0/a-13:0/a-21:0/i-19:0) (SMP60915); Cardiolipin Biosynthesis CL(i-14:0/a-13:0/a-21:0/i-20:0) (SMP60916); Cardiolipin Biosynthesis CL(i-14:0/a-13:0/a-21:0/i-21:0) (SMP60917); Cardiolipin Biosynthesis CL(i-14:0/a-13:0/a-21:0/i-22:0) (SMP60918); Cardiolipin Biosynthesis CL(i-14:0/a-13:0/a-21:0/i-24:0) (SMP60919); Cardiolipin Biosynthesis CL(i-14:0/a-13:0/a-25:0/18:2(9Z,11Z)) (SMP60920); Cardiolipin Biosynthesis CL(i-14:0/a-13:0/a-25:0/a-13:0) (SMP60921); Cardiolipin Biosynthesis CL(i-14:0/a-13:0/a-25:0/a-15:0) (SMP60922); Cardiolipin Biosynthesis CL(i-14:0/a-13:0/a-25:0/a-17:0) (SMP60923); Cardiolipin Biosynthesis CL(i-14:0/a-13:0/a-25:0/a-21:0) (SMP60924); Cardiolipin Biosynthesis CL(i-14:0/a-13:0/a-25:0/a-25:0) (SMP60925); Cardiolipin Biosynthesis CL(i-14:0/a-13:0/a-25:0/i-12:0) (SMP60926); Cardiolipin Biosynthesis CL(i-14:0/a-13:0/a-25:0/i-13:0) (SMP60927); Cardiolipin Biosynthesis CL(i-14:0/a-13:0/a-25:0/i-14:0) (SMP60928); Cardiolipin Biosynthesis CL(i-14:0/a-13:0/a-25:0/i-15:0) (SMP60929); Cardiolipin Biosynthesis CL(i-14:0/a-13:0/a-25:0/i-16:0) (SMP60930); Cardiolipin Biosynthesis CL(i-14:0/a-13:0/a-25:0/i-17:0) (SMP60931); Cardiolipin Biosynthesis CL(i-14:0/a-13:0/a-25:0/i-18:0) (SMP60932); Cardiolipin Biosynthesis CL(i-14:0/a-13:0/a-25:0/i-19:0) (SMP60933); Cardiolipin Biosynthesis CL(i-14:0/a-13:0/a-25:0/i-20:0) (SMP60934); Cardiolipin Biosynthesis CL(i-14:0/a-13:0/a-25:0/i-21:0) (SMP60935); Cardiolipin Biosynthesis CL(i-14:0/a-13:0/a-25:0/i-22:0) (SMP60936); Cardiolipin Biosynthesis CL(i-14:0/a-13:0/a-25:0/i-24:0) (SMP60937); Cardiolipin Biosynthesis CL(i-14:0/a-13:0/i-12:0/18:2(9Z,11Z)) (SMP60938); Cardiolipin Biosynthesis CL(i-14:0/a-13:0/i-12:0/a-13:0) (SMP60939); Cardiolipin Biosynthesis CL(i-14:0/a-13:0/i-12:0/a-15:0) (SMP60940); Cardiolipin Biosynthesis CL(i-14:0/a-13:0/i-12:0/a-17:0) (SMP60941); Cardiolipin Biosynthesis CL(i-14:0/a-13:0/i-12:0/a-21:0) (SMP60942); Cardiolipin Biosynthesis CL(i-14:0/a-13:0/i-12:0/a-25:0) (SMP60943); Cardiolipin Biosynthesis CL(i-14:0/a-13:0/i-12:0/i-12:0) (SMP60944); Cardiolipin Biosynthesis CL(i-14:0/a-13:0/i-12:0/i-13:0) (SMP60945); Cardiolipin Biosynthesis CL(i-14:0/a-13:0/i-12:0/i-14:0) (SMP60946); Cardiolipin Biosynthesis CL(i-14:0/a-13:0/i-12:0/i-15:0) (SMP60947); Cardiolipin Biosynthesis CL(i-14:0/a-13:0/i-12:0/i-16:0) (SMP60948); Cardiolipin Biosynthesis CL(i-14:0/a-13:0/i-12:0/i-17:0) (SMP60949); Cardiolipin Biosynthesis CL(i-14:0/a-13:0/i-12:0/i-18:0) (SMP60950); Cardiolipin Biosynthesis CL(i-14:0/a-13:0/i-12:0/i-19:0) (SMP60951); Cardiolipin Biosynthesis CL(i-14:0/a-13:0/i-12:0/i-20:0) (SMP60952); Cardiolipin Biosynthesis CL(i-14:0/a-13:0/i-12:0/i-21:0) (SMP60953); Cardiolipin Biosynthesis CL(i-14:0/a-13:0/i-12:0/i-22:0) (SMP60954); Cardiolipin Biosynthesis CL(i-14:0/a-13:0/i-12:0/i-24:0) (SMP60955); Cardiolipin Biosynthesis CL(i-14:0/a-13:0/i-13:0/18:2(9Z,11Z)) (SMP60956); Cardiolipin Biosynthesis CL(i-14:0/a-13:0/i-13:0/a-13:0) (SMP60957); Cardiolipin Biosynthesis CL(i-14:0/a-13:0/i-13:0/a-15:0) (SMP60958); Cardiolipin Biosynthesis CL(i-14:0/a-13:0/i-13:0/a-17:0) (SMP60959); Cardiolipin Biosynthesis CL(i-14:0/a-13:0/i-13:0/a-21:0) (SMP60960); Cardiolipin Biosynthesis CL(i-14:0/a-13:0/i-13:0/a-25:0) (SMP60961); Cardiolipin Biosynthesis CL(i-14:0/a-13:0/i-13:0/i-12:0) (SMP60962); Cardiolipin Biosynthesis CL(i-14:0/a-13:0/i-13:0/i-13:0) (SMP60963); Cardiolipin Biosynthesis CL(i-14:0/a-13:0/i-13:0/i-14:0) (SMP60964); Cardiolipin Biosynthesis CL(i-14:0/a-13:0/i-13:0/i-15:0) (SMP60965); Cardiolipin Biosynthesis CL(i-14:0/a-13:0/i-13:0/i-16:0) (SMP60966); Cardiolipin Biosynthesis CL(i-14:0/a-13:0/i-13:0/i-17:0) (SMP60967); Cardiolipin Biosynthesis CL(i-14:0/a-13:0/i-13:0/i-18:0) (SMP60968); Cardiolipin Biosynthesis CL(i-14:0/a-13:0/i-13:0/i-19:0) (SMP60969); Cardiolipin Biosynthesis CL(i-14:0/a-13:0/i-13:0/i-20:0) (SMP60970); Cardiolipin Biosynthesis CL(i-14:0/a-13:0/i-13:0/i-21:0) (SMP60971); Cardiolipin Biosynthesis CL(i-14:0/a-13:0/i-13:0/i-22:0) (SMP60972); Cardiolipin Biosynthesis CL(i-14:0/a-13:0/i-13:0/i-24:0) (SMP60973); Cardiolipin Biosynthesis CL(i-14:0/a-13:0/i-14:0/18:2(9Z,11Z)) (SMP60974); Cardiolipin Biosynthesis CL(i-14:0/a-13:0/i-14:0/a-13:0) (SMP60975); Cardiolipin Biosynthesis CL(i-14:0/a-13:0/i-14:0/a-15:0) (SMP60976); Cardiolipin Biosynthesis CL(i-14:0/a-13:0/i-14:0/a-17:0) (SMP60977); Cardiolipin Biosynthesis CL(i-14:0/a-13:0/i-14:0/a-21:0) (SMP60978); Cardiolipin Biosynthesis CL(i-14:0/a-13:0/i-14:0/a-25:0) (SMP60979); Cardiolipin Biosynthesis CL(i-14:0/a-13:0/i-14:0/i-12:0) (SMP60980); Cardiolipin Biosynthesis CL(i-14:0/a-13:0/i-14:0/i-13:0) (SMP60981); Cardiolipin Biosynthesis CL(i-14:0/a-13:0/i-14:0/i-14:0) (SMP60982); Cardiolipin Biosynthesis CL(i-14:0/a-13:0/i-14:0/i-15:0) (SMP60983); Cardiolipin Biosynthesis CL(i-14:0/a-13:0/i-14:0/i-16:0) (SMP60984); Cardiolipin Biosynthesis CL(i-14:0/a-13:0/i-14:0/i-17:0) (SMP60985); Cardiolipin Biosynthesis CL(i-14:0/a-13:0/i-14:0/i-18:0) (SMP60986); Cardiolipin Biosynthesis CL(i-14:0/a-13:0/i-14:0/i-19:0) (SMP60987); Cardiolipin Biosynthesis CL(i-14:0/a-13:0/i-14:0/i-20:0) (SMP60988); Cardiolipin Biosynthesis CL(i-14:0/a-13:0/i-14:0/i-21:0) (SMP60989); Cardiolipin Biosynthesis CL(i-14:0/a-13:0/i-14:0/i-22:0) (SMP60990); Cardiolipin Biosynthesis CL(i-14:0/a-13:0/i-14:0/i-24:0) (SMP60991); Cardiolipin Biosynthesis CL(i-14:0/a-13:0/i-15:0/18:2(9Z,11Z)) (SMP60992); Cardiolipin Biosynthesis CL(i-14:0/a-13:0/i-15:0/a-13:0) (SMP60993); Cardiolipin Biosynthesis CL(i-14:0/a-13:0/i-15:0/a-15:0) (SMP60994); Cardiolipin Biosynthesis CL(i-14:0/a-13:0/i-15:0/a-17:0) (SMP60995); Cardiolipin Biosynthesis CL(i-14:0/a-13:0/i-15:0/a-21:0) (SMP60996); Cardiolipin Biosynthesis CL(i-14:0/a-13:0/i-15:0/a-25:0) (SMP60997); Cardiolipin Biosynthesis CL(i-14:0/a-13:0/i-15:0/i-12:0) (SMP60998); Cardiolipin Biosynthesis CL(i-14:0/a-13:0/i-15:0/i-13:0) (SMP60999); Cardiolipin Biosynthesis CL(i-14:0/a-13:0/i-15:0/i-14:0) (SMP61000); Cardiolipin Biosynthesis CL(i-14:0/a-13:0/i-15:0/i-16:0) (SMP61001); Cardiolipin Biosynthesis CL(i-14:0/a-13:0/i-15:0/i-17:0) (SMP61002); Cardiolipin Biosynthesis CL(i-14:0/a-13:0/i-15:0/i-18:0) (SMP61003); Cardiolipin Biosynthesis CL(i-14:0/a-13:0/i-15:0/i-19:0) (SMP61004); Cardiolipin Biosynthesis CL(i-14:0/a-13:0/i-15:0/i-20:0) (SMP61005); Cardiolipin Biosynthesis CL(i-14:0/a-13:0/i-15:0/i-21:0) (SMP61006); Cardiolipin Biosynthesis CL(i-14:0/a-13:0/i-15:0/i-22:0) (SMP61007); Cardiolipin Biosynthesis CL(i-14:0/a-13:0/i-15:0/i-24:0) (SMP61008); Cardiolipin Biosynthesis CL(i-14:0/a-13:0/i-16:0/18:2(9Z,11Z)) (SMP61009); Cardiolipin Biosynthesis CL(i-14:0/a-13:0/i-16:0/a-13:0) (SMP61010); Cardiolipin Biosynthesis CL(i-14:0/a-13:0/i-16:0/a-15:0) (SMP61011); Cardiolipin Biosynthesis CL(i-14:0/a-13:0/i-16:0/a-17:0) (SMP61012); Cardiolipin Biosynthesis CL(i-14:0/a-13:0/i-16:0/a-21:0) (SMP61013); Cardiolipin Biosynthesis CL(i-14:0/a-13:0/i-16:0/a-25:0) (SMP61014); Cardiolipin Biosynthesis CL(i-14:0/a-13:0/i-16:0/i-12:0) (SMP61015); Cardiolipin Biosynthesis CL(i-14:0/a-13:0/i-16:0/i-13:0) (SMP61016); Cardiolipin Biosynthesis CL(i-14:0/a-13:0/i-16:0/i-14:0) (SMP61017); Cardiolipin Biosynthesis CL(i-14:0/a-13:0/i-16:0/i-15:0) (SMP61018); Cardiolipin Biosynthesis CL(i-14:0/a-13:0/i-16:0/i-16:0) (SMP61019); Cardiolipin Biosynthesis CL(i-14:0/a-13:0/i-16:0/i-17:0) (SMP61020); Cardiolipin Biosynthesis CL(i-14:0/a-13:0/i-16:0/i-18:0) (SMP61192); Cardiolipin Biosynthesis CL(i-14:0/a-13:0/i-16:0/i-19:0) (SMP61021); Cardiolipin Biosynthesis CL(i-14:0/a-13:0/i-16:0/i-20:0) (SMP61022); Cardiolipin Biosynthesis CL(i-14:0/a-13:0/i-16:0/i-21:0) (SMP61023); Cardiolipin Biosynthesis CL(i-14:0/a-13:0/i-16:0/i-22:0) (SMP61024); Cardiolipin Biosynthesis CL(i-14:0/a-13:0/i-16:0/i-24:0) (SMP61025); Cardiolipin Biosynthesis CL(i-14:0/a-13:0/i-17:0/18:2(9Z,11Z)) (SMP61026); Cardiolipin Biosynthesis CL(i-14:0/a-13:0/i-17:0/a-13:0) (SMP61027); Cardiolipin Biosynthesis CL(i-14:0/a-13:0/i-17:0/a-15:0) (SMP61028); Cardiolipin Biosynthesis CL(i-14:0/a-13:0/i-17:0/a-17:0) (SMP61029); Cardiolipin Biosynthesis CL(i-14:0/a-13:0/i-17:0/a-21:0) (SMP61030); Cardiolipin Biosynthesis CL(i-14:0/a-13:0/i-17:0/a-25:0) (SMP61031); Cardiolipin Biosynthesis CL(i-14:0/a-13:0/i-17:0/i-12:0) (SMP61032); Cardiolipin Biosynthesis CL(i-14:0/a-13:0/i-17:0/i-13:0) (SMP61033); Cardiolipin Biosynthesis CL(i-14:0/a-13:0/i-17:0/i-14:0) (SMP61034); Cardiolipin Biosynthesis CL(i-14:0/a-13:0/i-17:0/i-15:0) (SMP61035); Cardiolipin Biosynthesis CL(i-14:0/a-13:0/i-17:0/i-16:0) (SMP61036); Cardiolipin Biosynthesis CL(i-14:0/a-13:0/i-17:0/i-17:0) (SMP61037); Cardiolipin Biosynthesis CL(i-14:0/a-13:0/i-17:0/i-18:0) (SMP61038); Cardiolipin Biosynthesis CL(i-14:0/a-13:0/i-17:0/i-19:0) (SMP61039); Cardiolipin Biosynthesis CL(i-14:0/a-13:0/i-17:0/i-20:0) (SMP61041); Cardiolipin Biosynthesis CL(i-14:0/a-13:0/i-17:0/i-21:0) (SMP61042); Cardiolipin Biosynthesis CL(i-14:0/a-13:0/i-17:0/i-22:0) (SMP61043); Cardiolipin Biosynthesis CL(i-14:0/a-13:0/i-17:0/i-24:0) (SMP61044); Cardiolipin Biosynthesis CL(i-14:0/a-13:0/i-18:0/18:2(9Z,11Z)) (SMP61045); Cardiolipin Biosynthesis CL(i-14:0/a-13:0/i-18:0/a-13:0) (SMP61046); Cardiolipin Biosynthesis CL(i-14:0/a-13:0/i-18:0/a-15:0) (SMP61048); Cardiolipin Biosynthesis CL(i-14:0/a-13:0/i-18:0/a-17:0) (SMP61049); Cardiolipin Biosynthesis CL(i-14:0/a-13:0/i-18:0/a-21:0) (SMP61050); Cardiolipin Biosynthesis CL(i-14:0/a-13:0/i-18:0/a-25:0) (SMP61051); Cardiolipin Biosynthesis CL(i-14:0/a-13:0/i-18:0/i-12:0) (SMP61053); Cardiolipin Biosynthesis CL(i-14:0/a-13:0/i-18:0/i-13:0) (SMP61054); Cardiolipin Biosynthesis CL(i-14:0/a-13:0/i-18:0/i-14:0) (SMP61055); Cardiolipin Biosynthesis CL(i-14:0/a-13:0/i-18:0/i-15:0) (SMP61056); Cardiolipin Biosynthesis CL(i-14:0/a-13:0/i-18:0/i-16:0) (SMP61057); Cardiolipin Biosynthesis CL(i-14:0/a-13:0/i-18:0/i-17:0) (SMP61058); Cardiolipin Biosynthesis CL(i-14:0/a-13:0/i-18:0/i-18:0) (SMP61059); Cardiolipin Biosynthesis CL(i-14:0/a-13:0/i-18:0/i-19:0) (SMP61060); Cardiolipin Biosynthesis CL(i-14:0/a-13:0/i-18:0/i-20:0) (SMP61061); Cardiolipin Biosynthesis CL(i-14:0/a-13:0/i-18:0/i-21:0) (SMP61062); Cardiolipin Biosynthesis CL(i-14:0/a-13:0/i-18:0/i-22:0) (SMP61063); Cardiolipin Biosynthesis CL(i-14:0/a-13:0/i-18:0/i-24:0) (SMP61064); Cardiolipin Biosynthesis CL(i-14:0/a-13:0/i-19:0/18:2(9Z,11Z)) (SMP61065); Cardiolipin Biosynthesis CL(i-14:0/a-13:0/i-19:0/a-13:0) (SMP61066); Cardiolipin Biosynthesis CL(i-14:0/a-13:0/i-19:0/a-15:0) (SMP61067); Cardiolipin Biosynthesis CL(i-14:0/a-13:0/i-19:0/a-17:0) (SMP61068); Cardiolipin Biosynthesis CL(i-14:0/a-13:0/i-19:0/a-21:0) (SMP61069); Cardiolipin Biosynthesis CL(i-14:0/a-13:0/i-19:0/a-25:0) (SMP61070); Cardiolipin Biosynthesis CL(i-14:0/a-13:0/i-19:0/i-12:0) (SMP61071); Cardiolipin Biosynthesis CL(i-14:0/a-13:0/i-19:0/i-13:0) (SMP61072); Cardiolipin Biosynthesis CL(i-14:0/a-13:0/i-19:0/i-14:0) (SMP61073); Cardiolipin Biosynthesis CL(i-14:0/a-13:0/i-19:0/i-15:0) (SMP61074); Cardiolipin Biosynthesis CL(i-14:0/a-13:0/i-19:0/i-16:0) (SMP61075); Cardiolipin Biosynthesis CL(i-14:0/a-13:0/i-19:0/i-17:0) (SMP61076); Cardiolipin Biosynthesis CL(i-14:0/a-13:0/i-19:0/i-18:0) (SMP61077); Cardiolipin Biosynthesis CL(i-14:0/a-13:0/i-19:0/i-19:0) (SMP61078); Cardiolipin Biosynthesis CL(i-14:0/a-13:0/i-19:0/i-20:0) (SMP61079); Cardiolipin Biosynthesis CL(i-14:0/a-13:0/i-19:0/i-21:0) (SMP61080); Cardiolipin Biosynthesis CL(i-14:0/a-13:0/i-19:0/i-22:0) (SMP61081); Cardiolipin Biosynthesis CL(i-14:0/a-13:0/i-19:0/i-24:0) (SMP61082); Cardiolipin Biosynthesis CL(i-14:0/a-13:0/i-20:0/18:2(9Z,11Z)) (SMP61083); Cardiolipin Biosynthesis CL(i-14:0/a-13:0/i-20:0/a-13:0) (SMP61084); Cardiolipin Biosynthesis CL(i-14:0/a-13:0/i-20:0/a-15:0) (SMP61085); Cardiolipin Biosynthesis CL(i-14:0/a-13:0/i-20:0/a-17:0) (SMP61086); Cardiolipin Biosynthesis CL(i-14:0/a-13:0/i-20:0/a-21:0) (SMP61087); Cardiolipin Biosynthesis CL(i-14:0/a-13:0/i-20:0/a-25:0) (SMP61088); Cardiolipin Biosynthesis CL(i-14:0/a-13:0/i-20:0/i-12:0) (SMP61089); Cardiolipin Biosynthesis CL(i-14:0/a-13:0/i-20:0/i-13:0) (SMP61090); Cardiolipin Biosynthesis CL(i-14:0/a-13:0/i-20:0/i-14:0) (SMP61091); Cardiolipin Biosynthesis CL(i-14:0/a-13:0/i-20:0/i-15:0) (SMP61092); Cardiolipin Biosynthesis CL(i-14:0/a-13:0/i-20:0/i-16:0) (SMP61093); Cardiolipin Biosynthesis CL(i-14:0/a-13:0/i-20:0/i-17:0) (SMP61094); Cardiolipin Biosynthesis CL(i-14:0/a-13:0/i-20:0/i-18:0) (SMP61095); Cardiolipin Biosynthesis CL(i-14:0/a-13:0/i-20:0/i-19:0) (SMP61096); Cardiolipin Biosynthesis CL(i-14:0/a-13:0/i-20:0/i-20:0) (SMP61097); Cardiolipin Biosynthesis CL(i-14:0/a-13:0/i-20:0/i-21:0) (SMP61098); Cardiolipin Biosynthesis CL(i-14:0/a-13:0/i-20:0/i-22:0) (SMP61099); Cardiolipin Biosynthesis CL(i-14:0/a-13:0/i-20:0/i-24:0) (SMP61100); Cardiolipin Biosynthesis CL(i-14:0/a-13:0/i-21:0/18:2(9Z,11Z)) (SMP61101); Cardiolipin Biosynthesis CL(i-14:0/a-13:0/i-21:0/a-13:0) (SMP61102); Cardiolipin Biosynthesis CL(i-14:0/a-13:0/i-21:0/a-15:0) (SMP61103); Cardiolipin Biosynthesis CL(i-14:0/a-13:0/i-21:0/a-17:0) (SMP61104); Cardiolipin Biosynthesis CL(i-14:0/a-13:0/i-21:0/a-21:0) (SMP61105); Cardiolipin Biosynthesis CL(i-14:0/a-13:0/i-21:0/a-25:0) (SMP61106); Cardiolipin Biosynthesis CL(i-14:0/a-13:0/i-21:0/i-12:0) (SMP61107); Cardiolipin Biosynthesis CL(i-14:0/a-13:0/i-21:0/i-13:0) (SMP61108); Cardiolipin Biosynthesis CL(i-14:0/a-13:0/i-21:0/i-14:0) (SMP61109); Cardiolipin Biosynthesis CL(i-14:0/a-13:0/i-21:0/i-15:0) (SMP61110); Cardiolipin Biosynthesis CL(i-14:0/a-13:0/i-21:0/i-16:0) (SMP61111); Cardiolipin Biosynthesis CL(i-14:0/a-13:0/i-21:0/i-17:0) (SMP61112); Cardiolipin Biosynthesis CL(i-14:0/a-13:0/i-21:0/i-18:0) (SMP61113); Cardiolipin Biosynthesis CL(i-14:0/a-13:0/i-21:0/i-19:0) (SMP61114); Cardiolipin Biosynthesis CL(i-14:0/a-13:0/i-21:0/i-20:0) (SMP61115); Cardiolipin Biosynthesis CL(i-14:0/a-13:0/i-21:0/i-21:0) (SMP61116); Cardiolipin Biosynthesis CL(i-14:0/a-13:0/i-21:0/i-22:0) (SMP61117); Cardiolipin Biosynthesis CL(i-14:0/a-13:0/i-21:0/i-24:0) (SMP61118); Cardiolipin Biosynthesis CL(i-14:0/a-13:0/i-22:0/18:2(9Z,11Z)) (SMP61119); Cardiolipin Biosynthesis CL(i-14:0/a-13:0/i-22:0/a-13:0) (SMP61120); Cardiolipin Biosynthesis CL(i-14:0/a-13:0/i-22:0/a-15:0) (SMP61121); Cardiolipin Biosynthesis CL(i-14:0/a-13:0/i-22:0/a-17:0) (SMP61122); Cardiolipin Biosynthesis CL(i-14:0/a-13:0/i-22:0/a-21:0) (SMP61123); Cardiolipin Biosynthesis CL(i-14:0/a-13:0/i-22:0/a-25:0) (SMP61124); Cardiolipin Biosynthesis CL(i-14:0/a-13:0/i-22:0/i-12:0) (SMP61125); Cardiolipin Biosynthesis CL(i-14:0/a-13:0/i-22:0/i-13:0) (SMP61126); Cardiolipin Biosynthesis CL(i-14:0/a-13:0/i-22:0/i-14:0) (SMP61127); Cardiolipin Biosynthesis CL(i-14:0/a-13:0/i-22:0/i-15:0) (SMP61128); Cardiolipin Biosynthesis CL(i-14:0/a-13:0/i-22:0/i-16:0) (SMP61129); Cardiolipin Biosynthesis CL(i-14:0/a-13:0/i-22:0/i-17:0) (SMP61130); Cardiolipin Biosynthesis CL(i-14:0/a-13:0/i-22:0/i-18:0) (SMP61131); Cardiolipin Biosynthesis CL(i-14:0/a-13:0/i-22:0/i-19:0) (SMP61132); Cardiolipin Biosynthesis CL(i-14:0/a-13:0/i-22:0/i-20:0) (SMP61133); Cardiolipin Biosynthesis CL(i-14:0/a-13:0/i-22:0/i-21:0) (SMP61134); Cardiolipin Biosynthesis CL(i-14:0/a-13:0/i-22:0/i-22:0) (SMP61135); Cardiolipin Biosynthesis CL(i-14:0/a-13:0/i-22:0/i-24:0) (SMP61136); Cardiolipin Biosynthesis CL(i-14:0/a-13:0/i-24:0/18:2(9Z,11Z)) (SMP61137); Cardiolipin Biosynthesis CL(i-14:0/a-13:0/i-24:0/a-13:0) (SMP61138); Cardiolipin Biosynthesis CL(i-14:0/a-13:0/i-24:0/a-15:0) (SMP61139); Cardiolipin Biosynthesis CL(i-14:0/a-13:0/i-24:0/a-17:0) (SMP61140); Cardiolipin Biosynthesis CL(i-14:0/a-13:0/i-24:0/a-21:0) (SMP61141); Cardiolipin Biosynthesis CL(i-14:0/a-13:0/i-24:0/a-25:0) (SMP61142); Cardiolipin Biosynthesis CL(i-14:0/a-13:0/i-24:0/i-12:0) (SMP61143); Cardiolipin Biosynthesis CL(i-14:0/a-13:0/i-24:0/i-13:0) (SMP61144); Cardiolipin Biosynthesis CL(i-14:0/a-13:0/i-24:0/i-14:0) (SMP61145); Cardiolipin Biosynthesis CL(i-14:0/a-13:0/i-24:0/i-15:0) (SMP61146); Cardiolipin Biosynthesis CL(i-14:0/a-13:0/i-24:0/i-16:0) (SMP61147); Cardiolipin Biosynthesis CL(i-14:0/a-13:0/i-24:0/i-17:0) (SMP61148); Cardiolipin Biosynthesis CL(i-14:0/a-13:0/i-24:0/i-18:0) (SMP61149); Cardiolipin Biosynthesis CL(i-14:0/a-13:0/i-24:0/i-20:0) (SMP61150); Cardiolipin Biosynthesis CL(i-14:0/a-13:0/i-24:0/i-21:0) (SMP61151); Cardiolipin Biosynthesis CL(i-14:0/a-13:0/i-24:0/i-22:0) (SMP61152); Cardiolipin Biosynthesis CL(i-14:0/a-13:0/i-24:0/i-24:0) (SMP61153); Cardiolipin Biosynthesis CL(i-14:0/a-15:0/18:2(9Z,11Z)/18:2(9Z,11Z)) (SMP61154); Cardiolipin Biosynthesis CL(i-14:0/a-15:0/18:2(9Z,11Z)/a-13:0) (SMP61155); Cardiolipin Biosynthesis CL(i-14:0/a-15:0/18:2(9Z,11Z)/a-15:0) (SMP61156); Cardiolipin Biosynthesis CL(i-14:0/a-15:0/18:2(9Z,11Z)/a-17:0) (SMP61157); Cardiolipin Biosynthesis CL(i-14:0/a-15:0/18:2(9Z,11Z)/a-21:0) (SMP61158); Cardiolipin Biosynthesis CL(i-14:0/a-15:0/18:2(9Z,11Z)/a-25:0) (SMP61159); Cardiolipin Biosynthesis CL(i-14:0/a-15:0/18:2(9Z,11Z)/i-12:0) (SMP61160); Cardiolipin Biosynthesis CL(i-14:0/a-15:0/18:2(9Z,11Z)/i-13:0) (SMP61161); Cardiolipin Biosynthesis CL(i-14:0/a-15:0/18:2(9Z,11Z)/i-14:0) (SMP61162); Cardiolipin Biosynthesis CL(i-14:0/a-15:0/18:2(9Z,11Z)/i-15:0) (SMP61163); Cardiolipin Biosynthesis CL(i-14:0/a-15:0/18:2(9Z,11Z)/i-16:0) (SMP61164); Cardiolipin Biosynthesis CL(i-14:0/a-15:0/18:2(9Z,11Z)/i-17:0) (SMP61165); Cardiolipin Biosynthesis CL(i-14:0/a-15:0/18:2(9Z,11Z)/i-18:0) (SMP61166); Cardiolipin Biosynthesis CL(i-14:0/a-15:0/18:2(9Z,11Z)/i-19:0) (SMP61167); Cardiolipin Biosynthesis CL(i-14:0/a-15:0/18:2(9Z,11Z)/i-20:0) (SMP61168); Cardiolipin Biosynthesis CL(i-14:0/a-15:0/18:2(9Z,11Z)/i-21:0) (SMP61169); Cardiolipin Biosynthesis CL(i-14:0/a-15:0/18:2(9Z,11Z)/i-22:0) (SMP61170)

Protein: CDP-diacylglycerol--glycerol-3-phosphate 3-phosphatidyltransferase, mitochondrial (gene PGS1, UniProt Q32NB8, HMDBP03388, locus 17q25.3); also called PGP synthase 1, Phosphatidylglycerophosphate synthase 1 (part 72 of 80)